One subsystem of blankName (saracardoso/Metabolic_Models), a genome-scale metabolic model of Homo sapiens: 37 reactions and 46 genes.

reaction | equation | compartment | EC | gene rule | PMID
MAR04239 | 2-oxoadipate + CoA + NAD+ -> CO2 + glutaryl-CoA + NADH | mitochondria | 1.2.4.2 | DLD and OGDH and DLST | 10676873
Acyl Coenzyme A Dehydrogenase for Glutaryl Coenzyme A, Forming Trans-Delta-2-Glutaryl Coenzyme A | FAD + glutaryl-CoA -> FADH2 + Trans-Delta-2-Glutaryl Coenzyme A | mitochondria | - | - | 16573641, 18348873, 16111821
Acyl Coenzyme A Dehydrogenase for Glutaryl Coenzyme A, Forming 3-Hydroxy-Glutaryl Coenzyme A | H2O + Trans-Delta-2-Glutaryl Coenzyme A -> 3-Hydroxy-Glutaryl Coenzyme A | mitochondria | - | - | 16573641, 18348873, 16111821
Formation of 3-Hydroxy-Glutarate | H2O + 3-Hydroxy-Glutaryl Coenzyme A -> CoA + H+ + 3-Hydroxy-Glutarate | mitochondria | - | - | 16573641, 18348873, 16111821
Formation of Glutaconyl Coenzyme A | FAD + glutaryl-CoA -> FADH2 + Glutaconyl Coenzyme A | mitochondria | - | - | 16573641, 18348873, 16111821, 15922108 Closed in the default model.
Formation of Glutaconic Acid | H2O + Glutaconyl Coenzyme A -> CoA + H+ + Glutaconate | mitochondria | - | - | 16573641, 18348873, 16111821, 15922108 Closed in the default model.
MAR04596 | 2-oxoadipate + glutamate -> AKG + L-2-aminoadipate | cytosol | 2.6.1.39 | AADAT | 8087205 Closed in the default model.
MAR06979 | AKG + N6,N6,N6-trimethyl-L-lysine + O2 -> 3-hydroxy-N6,N6,N6-trimethyl-L-lysine + CO2 + succinate | cytosol | 1.14.11.8 | TMLHE | -
MAR06980 | 3-hydroxy-N6,N6,N6-trimethyl-L-lysine + H+ -> 4-trimethylammoniobutanal + glycine | cytosol | 2.1.2.1 | SHMT2 | -
MAR06981 | 4-trimethylammoniobutanal + H2O + NAD+ -> gamma-butyrobetaine + 2 H+ + NADH | cytosol | 1.2.1.47 | ALDH9A1 | -
MAR06982 | AKG + gamma-butyrobetaine + O2 -> CO2 + L-carnitine + succinate | cytosol | 1.4.11.1 | BBOX1 | - Closed in the default model.
MAR04599 | 2-oxoadipate + H+ + lipoamide -> CO2 + S-glutaryldihydrolipoamide | mitochondria | 1.2.4.2 | OGDH or DHTKD1 or OGDHL | 10676873
MAR06415 | CoA + S-glutaryldihydrolipoamide -> dihydrolipoamide + glutaryl-CoA | mitochondria | 2.3.1.61 | DLST | 9620315
MAR04740 | 1-piperideine-6-carboxylate + H+ + H2O -> 2-aminoadipate 6-semialdehyde | cytosol | 1.14.17.1 | - | 3443096, 3443096, 7759508, 7759508, 9763470, 3443096, 7759508, 3443096, 9763470, 7759508, 3443096, 9763470, 7759508, 9763470, 3443096, 9763470, 7759508, 3443096, 3443096, 9763470, 7759508, 9763470, 7759508, 3443096, 9763470, 7759508, 3443096, 9763470, 7759508, 9763470 Closed in the default model.
MAR04737 | 2-aminoadipate 6-semialdehyde + H2O + NAD+ -> 2 H+ + L-2-aminoadipate + NADH | cytosol | 1.2.1.31 | ALDH7A1 | 2160277
MAR08017 | H2O + lysine + O2 -> 6-amino-2-oxohexanoate + H+ + H2O2 + NH3 | peroxisome | - | - | -
MAR08018 | 6-amino-2-oxohexanoate -> delta1-piperideine-2-carboxylate + H2O | peroxisome | - | - | -
MAR08019 | delta1-piperideine-2-carboxylate + H+ + NADH -> L-pipecolate + NAD+ | peroxisome | - | - | -
MAR08021 | L-pipecolate + O2 -> 1-piperideine-6-carboxylate + H+ + H2O2 | peroxisome | 1.5.3.1, 1.5.3.7 | PIPOX | - Closed in the default model.
MAR08025 | [protein]-L-lysine + SAM -> H+ + histone-N6-methyl-L-lysine + SAH | nucleus | 2.1.1.43 | (KMT2C and KMT2B) or (KMT2C and KMT2D) or KMT2E or SETD1A or SUV39H1 or DOT1L or EZH2 or EZH1 or NSD2 or KMT5B or ASH1L or KMT2A or KMT5C or SETDB2 or SETD1B or SETDB1 or SETD7 or NSD3 or SUV39H2 or NSD1 or SETMAR or EHMT1 or SETD2 or KMT5A or EHMT2 | -
MAR08026 | histone-N6-methyl-L-lysine + SAM -> [protein]-N6,N6-dimethyl-L-lysine + H+ + SAH | nucleus | 2.1.1.43 | (KMT2C and KMT2B) or (KMT2C and KMT2D) or KMT2E or SETD1A or SUV39H1 or DOT1L or EZH2 or EZH1 or NSD2 or KMT5B or ASH1L or KMT2A or KMT5C or SETDB2 or SETD1B or SETDB1 or SETD7 or NSD3 or SUV39H2 or NSD1 or SETMAR or EHMT1 or SETD2 or KMT5A or EHMT2 | -
MAR08027 | [protein]-N6,N6-dimethyl-L-lysine + SAM -> [protein]-N6,N6,N6-trimethyl-L-lysine + H+ + SAH | nucleus | 2.1.1.43 | (KMT2C and KMT2B) or (KMT2C and KMT2D) or KMT2E or SETD1A or SUV39H1 or DOT1L or EZH2 or EZH1 or NSD2 or KMT5B or ASH1L or KMT2A or KMT5C or SETDB2 or SETD1B or SETDB1 or SETD7 or NSD3 or SUV39H2 or NSD1 or SETMAR or EHMT1 or SETD2 or KMT5A or EHMT2 | -
MAR08029 | [protein]-N6,N6,N6-trimethyl-L-lysine + H2O -> H+ + N6,N6,N6-trimethyl-L-lysine + [protein] | endoplasmic reticulum | 3.4.21.89, 3.4.-.- | SPCS1 and SPCS2 and SPCS3 and SEC11A and SEC11C | -
Hydroxylation of 2-Oxoadipate | 2-oxoadipate + H+ + NADH -> NAD+ + 2-Hydroxyadipic Acid | cytosol | 1.1.1.172 | - | 21962087 Closed in the default model.
Hydrolysis of Acetyl-Lysine | H2O + Acetyl-L-Lysine -> acetate + lysine | cytosol | 3.5.1.17 | - | 21962087 Closed in the default model.
MAR06974 | [protein] + lysine -> [protein]-L-lysine + H2O | cytosol | - | - | -
MAR06975 | [protein]-L-lysine + SAM -> [protein]-N6-methyl-L-lysine + H+ + SAH | cytosol | 2.1.1.43 | (KMT2C and KMT2B) or (KMT2C and KMT2D) or KMT2E or SETD1A or SUV39H1 or DOT1L or NSD2 or KMT5B or ASH1L or KMT2A or KMT5C or SETDB2 or SETD1B or SETDB1 or SETD7 or NSD3 or SUV39H2 or NSD1 or SETMAR or EHMT1 or SETD2 or KMT5A or SMYD3 or EHMT2 | -
MAR06976 | [protein]-N6-methyl-L-lysine + SAM -> [protein]-N6,N6-dimethyl-L-lysine + H+ + SAH | cytosol | 2.1.1.43 | (KMT2C and KMT2B) or (KMT2C and KMT2D) or KMT2E or SETD1A or SUV39H1 or DOT1L or NSD2 or KMT5B or ASH1L or KMT2A or KMT5C or SETDB2 or SETD1B or SETDB1 or SETD7 or NSD3 or SUV39H2 or NSD1 or SETMAR or EHMT1 or SETD2 or KMT5A or SMYD3 or EHMT2 | -
MAR06977 | [protein]-N6,N6-dimethyl-L-lysine + SAM -> [protein]-N6,N6,N6-trimethyl-L-lysine + H+ + SAH | cytosol | 2.1.1.43 | (KMT2C and KMT2B) or (KMT2C and KMT2D) or KMT2E or SETD1A or SUV39H1 or DOT1L or NSD2 or KMT5B or ASH1L or KMT2A or KMT5C or SETDB2 or SETD1B or SETDB1 or SETD7 or NSD3 or SUV39H2 or NSD1 or SETMAR or EHMT1 or SETD2 or KMT5A or SMYD3 or EHMT2 | -
MAR06978 | [protein]-N6,N6,N6-trimethyl-L-lysine + H2O -> [protein] + H+ + N6,N6,N6-trimethyl-L-lysine | cytosol | 3.4.21.89, 3.4.-.- | SPCS1 and SPCS2 and SPCS3 and SEC11A and SEC11C | -
Formation of Homocitrulline | carbamoyl-phosphate + lysine <-> H+ + Pi + Homocitrulline | cytosol | 2.1.3.8 | - | 21962087
Acetylation of Lysine | acetyl-CoA + lysine -> CoA + H+ + Acetyl-L-Lysine | mitochondria | - | - | 21962087 Closed in the default model.
MAR04288 | AKG + H+ + lysine + NADPH -> H2O + NADP+ + saccharopine | mitochondria | 1.5.1.8 | AASS | - Closed in the default model.
MAR04667 | H2O + NAD+ + saccharopine -> 2-aminoadipate 6-semialdehyde + glutamate + H+ + NADH | mitochondria | 1.5.1.9 | AASS or SCCPDH | 235294, 4774398 Closed in the default model.
MAR04739 | 2-aminoadipate 6-semialdehyde + H2O + NAD+ -> 2 H+ + L-2-aminoadipate + NADH | mitochondria | 1.2.1.31 | ALDH7A1 | - Closed in the default model.
MAR04597 | 2-oxoadipate + glutamate <-> AKG + L-2-aminoadipate | mitochondria | 2.6.1.39 | AADAT | 8087205
MAR04668 | H2O + NADP+ + saccharopine -> 2-aminoadipate 6-semialdehyde + glutamate + H+ + NADPH | mitochondria | 1.5.1.10 | AASS | 2117549 Closed in the default model.

Subsystem: Lysine metabolism